Phosphatidylcholine Biosynthesis PC(20:4(5Z,8Z,11Z,14Z)/20:3(5Z,8Z,11Z)) (PW168241)

Organism: Rattus norvegicus
Category: Metabolic
Propagated by homology from PW015594

Summary
Phosphatidylcholines (PC) are a class of phospholipids that incorporate a phosphocholine headgroup into a diacylglycerol backbone. They are the most abundant phospholipid in eukaryotic cell membranes and has both structural and signalling roles. In eukaryotes, there exist two phosphatidylcholine biosynthesis pathways: the Kennedy pathway and the methylation pathway. The Kennedy pathway begins with the direct phosphorylation of free choline into phosphocholine followed by conversion into CDP-choline and subsequently phosphatidylcholine. It is the major synthesis route in animals. The methylation pathway involves the 3 successive methylations of phosphatidylethanolamine to form phosphatidylcholine. The first reaction of the Kennedy pathway involves the cytosol-localized enzyme choline/ethanolamine kinase catalyzing the conversion of choline into phosphocholine. Second, choline-phosphate cytidylyltransferase, localized to the endoplasmic reticulum membrane, catalyzes the conversion of phosphocholine to CDP-choline. Last, choline/ethanolaminephosphotransferase catalyzes phosphatidylcholine biosynthesis from CDP-choline. It requires either magnesium or manganese ions as cofactors. A parallel Kennedy pathway forms phosphatidylethanolamine from ethanolamine - the only difference being a different enzyme, ethanolamine-phosphate cytidylyltransferase, catalyzing the second step. Phosphatidylethanolamine is also synthesized from phosphatidylserine in the mitochondrial membrane by phosphatidylserine decarboxylase. Phosphatidylethanolamine funnels into the methylation pathway in which phosphatidylethanolamine N-methyltransferase (PEMT) then catalyzes three sequential N-methylation steps to convert phosphatidylethanolamine to phosphatidylcholine. PEMT uses S-adenosyl-L-methionine as a methyl donor.

Proteins
Ethanolamine-phosphate cytidylyltransferase (Pcyt2, Q6AZ30); Ethanolamine-phosphate cytidylyltransferase (Pcyt2, O88637); Phosphatidylethanolamine N-methyltransferase (Pemt, Q08388); Phosphatidylethanolamine N-methyltransferase (Pemt, Q5BK89); Choline-phosphate cytidylyltransferase; Choline/ethanolamine kinase; Choline/EthanolaminePhosphoTransferase

Genes in the diagram
Pcyt1b, Etnk2, Selenoi, Pisd

Metabolites
Adenosine diphosphate; Adenosine triphosphate; Carbon dioxide; CDP-Choline; CDP-ethanolamine; Choline; Cytidine monophosphate; Cytidine triphosphate; DG(20:4(5Z,8Z,11Z,14Z)/20:3(5Z,8Z,11Z)/0:0); Ethanolamine; Hydrogen Ion; O-Phosphoethanolamine; PC(20:4(5Z,8Z,11Z,14Z)/20:3(5Z,8Z,11Z)); PE(20:4(5Z,8Z,11Z,14Z)/20:3(5Z,8Z,11Z)); PE-NMe(20:4(5Z,8Z,11Z,14Z)/20:3(5Z,8Z,11Z)); PE-NMe2(20:4(5Z,8Z,11Z,14Z)/20:3(5Z,8Z,11Z)); Phosphorylcholine; PS(20:4(5Z,8Z,11Z,14Z)/20:3(5Z,8Z,11Z)); Pyrophosphate; S-Adenosylhomocysteine; S-Adenosylmethionine

Reactions among these elements
1. Ethanolamine + Adenosine triphosphate => O-Phosphoethanolamine + Adenosine diphosphate + Hydrogen Ion; catalysed by Choline/ethanolamine kinase (Chka)
2. Cytidine triphosphate + O-Phosphoethanolamine => Pyrophosphate + CDP-ethanolamine; catalysed by Ethanolamine-phosphate cytidylyltransferase (Pcyt2)
3. CDP-ethanolamine + DG(20:4(5Z,8Z,11Z,14Z)/20:3(5Z,8Z,11Z)/0:0) => Cytidine monophosphate + PE(20:4(5Z,8Z,11Z,14Z)/20:3(5Z,8Z,11Z)); catalysed by Choline/ethanolaminephosphotransferase
4. S-Adenosylmethionine + PE(20:4(5Z,8Z,11Z,14Z)/20:3(5Z,8Z,11Z)) => S-Adenosylhomocysteine + PE-NMe(20:4(5Z,8Z,11Z,14Z)/20:3(5Z,8Z,11Z)); catalysed by Phosphatidylethanolamine N-methyltransferase
5. PE-NMe(20:4(5Z,8Z,11Z,14Z)/20:3(5Z,8Z,11Z)) + S-Adenosylmethionine => PE-NMe2(20:4(5Z,8Z,11Z,14Z)/20:3(5Z,8Z,11Z)) + S-Adenosylhomocysteine; catalysed by Phosphatidylethanolamine N-methyltransferase
6. S-Adenosylmethionine + PE-NMe2(20:4(5Z,8Z,11Z,14Z)/20:3(5Z,8Z,11Z)) => S-Adenosylhomocysteine + PC(20:4(5Z,8Z,11Z,14Z)/20:3(5Z,8Z,11Z)); catalysed by Phosphatidylethanolamine N-methyltransferase
7. Choline + Adenosine triphosphate => Phosphorylcholine + Adenosine diphosphate; catalysed by Choline/ethanolamine kinase (Chka)
8. Phosphorylcholine + Cytidine triphosphate + Hydrogen Ion => CDP-Choline + Pyrophosphate; catalysed by Choline-phosphate cytidylyltransferase (Pcyt1a)
9. CDP-Choline + DG(20:4(5Z,8Z,11Z,14Z)/20:3(5Z,8Z,11Z)/0:0) => Cytidine monophosphate + Hydrogen Ion + PC(20:4(5Z,8Z,11Z,14Z)/20:3(5Z,8Z,11Z)); catalysed by Choline/ethanolaminephosphotransferase
10. Phosphorylcholine => CDP-Choline; catalysed by Choline-phosphate cytidylyltransferase A (Pcyt2)
11. PS(20:4(5Z,8Z,11Z,14Z)/20:3(5Z,8Z,11Z)) => PE(20:4(5Z,8Z,11Z,14Z)/20:3(5Z,8Z,11Z)) + Carbon dioxide; catalysed by Phosphatidylserine decarboxylase